Valine, leucine and isoleucine degradation in an organism or community that the file does not name
Subsystem of iMF217_v2 (mfondi/CDKL5_recombinant_production), a genome-scale metabolic model of an organism or community that the file does not name. It holds 22 reactions and 22 genes.
The model file names no subsystems; reactions are grouped by the subsystem or pathway that their identifiers have in BiGG, VMH, KEGG or MetaCyc, so a group may be only a fragment of its pathway.

- 2-Oxoglutarate + L-Isoleucine <=> L-Glutamate + 3MOP in the cytosol. L-Isoleucine:2-oxoglutarate aminotransferase (EC 2.6.1.42), encoded by PSHA_RS06260. KEGG_RID:R02199
- 2-Oxoglutarate + L-Leucine <=> L-Glutamate + 4MOP in the cytosol. L-Leucine:2-oxoglutarate aminotransferase (EC 2.6.1.42, 2.6.1.6, 2.6.1.67), encoded by PSHA_RS06260. KEGG_RID:R01090
PROTEIN_CLASS:2.6.1.6
- 2-Oxoglutarate + L-Valine <=> L-Glutamate + 3-Methyl-2-oxobutanoate in the cytosol. L-Valine:2-oxoglutarate aminotransferase (EC 2.6.1.42, 2.6.1.6), encoded by PSHA_RS06260. KEGG_RID:R01214
PROTEIN_CLASS:2.6.1.6
- TPP + H+ + 3-Methyl-2-oxobutanoate => CO2 + 2-Methyl-1-hydroxypropyl-TPP in the cytosol. rxn07430 (EC 1.2.4.4), encoded by PSHA_RS08005 and PSHA_RS08000. KEGG_RID:R07599
PROTEIN_CLASS:1.2.4.4
- Lipoamide + 2-Methyl-1-hydroxypropyl-TPP <=> TPP + S-(2-Methylpropionyl)-dihydrolipoamide in the cytosol. rxn07431 (EC 1.2.4.4), encoded by PSHA_RS08005 and PSHA_RS08000. KEGG_RID:R07600
PROTEIN_CLASS:1.2.4.4
- Lipoamide + 2-Methyl-1-hydroxybutyl-TPP <=> TPP + S-(2-Methylbutanoyl)-dihydrolipoamide-E in the cytosol. rxn07435 (EC 1.2.4.4), encoded by PSHA_RS08005 and PSHA_RS08000. KEGG_RID:R07604
PROTEIN_CLASS:1.2.4.4
- TPP + H+ + 3MOP => CO2 + 2-Methyl-1-hydroxybutyl-TPP in the cytosol. rxn07434 (EC 1.2.4.4), encoded by PSHA_RS08005 and PSHA_RS08000. KEGG_RID:R07603
PROTEIN_CLASS:1.2.4.4
- TPP + H+ + 4MOP => CO2 + 3-Methyl-1-hydroxybutyl-TPP in the cytosol. rxn07432 (EC 1.2.4.4), encoded by PSHA_RS08005 and PSHA_RS08000. KEGG_RID:R07601
PROTEIN_CLASS:1.2.4.4
- Lipoamide + 3-Methyl-1-hydroxybutyl-TPP <=> TPP + S-(3-Methylbutanoyl)-dihydrolipoamide-E in the cytosol. rxn07433 (EC 1.2.4.4), encoded by PSHA_RS08005 and PSHA_RS08000. KEGG_RID:R07602
PROTEIN_CLASS:1.2.4.4
- Dihydrolipoamide + Isovaleryl-CoA <=> CoA + S-(3-Methylbutanoyl)-dihydrolipoamide-E in the cytosol. 3-methylbutanoyl-CoA:enzyme N6-(dihydrolipoyl)lysine (EC 2.3.1.168), encoded by PSHA_RS07995. KEGG_RID:R04097
PROTEIN_CLASS:2.3.1.168
- Dihydrolipoamide + 2-Methylbutyryl-CoA <=> CoA + S-(2-Methylbutanoyl)-dihydrolipoamide-E in the cytosol. (S)-2-methylbutanoyl-CoA:enzyme N6-(dihydrolipoyl)lysine (EC 2.3.1.168), encoded by PSHA_RS07995. KEGG_RID:R03174
PROTEIN_CLASS:2.3.1.168
- Dihydrolipoamide + Isobutyryl-CoA <=> CoA + S-(2-Methylpropionyl)-dihydrolipoamide in the cytosol. 2-methylpropanoyl-CoA:enzyme N6-(dihydrolipoyl)lysine (EC 2.3.1.168), encoded by PSHA_RS07995. KEGG_RID:R02662
PROTEIN_CLASS:2.3.1.168
- H2O + NAD + L-Valine <=> NADH + NH3 + H+ + 3-Methyl-2-oxobutanoate in the cytosol. L-Valine:NAD+ oxidoreductase(deaminating) (EC 1.4.1.-, 1.4.1.23, 1.4.1.9), encoded by PSHA_RS05790. KEGG_RID:R01434
PROTEIN_CLASS:1.4.1.9
- H2O + NAD + L-Leucine <=> NADH + NH3 + H+ + 4MOP in the cytosol. L-leucine:NAD+ oxidoreductase(deaminating) (EC 1.4.1.9), encoded by PSHA_RS05790. KEGG_RID:R01088
PROTEIN_CLASS:1.4.1.9
- H2O + Methacrylyl-CoA <=> (S)-3-Hydroxyisobutyryl-CoA in the cytosol. (S)-3-Hydroxyisobutyryl-CoA hydro-lyase (EC 4.2.1.17), encoded by (PSHA_RS03500 and PSHA_RS04410 and PSHA_RS07180 and PSHA_RS04420) or (PSHA_RS00055 and PSHA_RS04715) or PSHA_RS12215. KEGG_RID:R04224
PROTEIN_CLASS:4.2.1.17
- H2O + (S)-3-Hydroxyisobutyryl-CoA => CoA + H+ + 3-Hydroxyisobutyrate in the cytosol. (S)-3-Hydroxyisobutyryl-CoA hydrolase (EC 3.1.2.4), encoded by PSHA_RS07175. KEGG_RID:R05064
PROTEIN_CLASS:3.1.2.4
- HMG-CoA <=> H2O + 3-Methylglutaconyl-CoA in the cytosol. (S)-3-Hydroxy-3-methylglutaryl-CoA hydro-lyase (EC 4.2.1.18), encoded by PSHA_RS07140. KEGG_RID:R02085
PROTEIN_CLASS:4.2.1.18
- ATP + H2CO3 + Dimethylacryloyl-CoA <=> ADP + Phosphate + H+ + 3-Methylglutaconyl-CoA in the cytosol. 3-Methylcrotonoyl-CoA:carbon-dioxide ligase (ADP-forming) (EC 6.4.1.4), encoded by PSHA_RS07135 and PSHA_RS07145. KEGG_RID:R04138
PROTEIN_CLASS:6.4.1.4
- NAD + 2-methyl-3-hydroxy-butyryl-CoA <=> NADH + H+ + 2-Methylacetoacetyl-CoA in the cytosol. (2S,3S)-3-hydroxy-2-methylbutanoyl-CoA:NAD+ oxidoreductase (EC 1.1.1.178, 1.1.1.35), encoded by PSHA_RS00055 and PSHA_RS04715 and PSHA_RS01980 and PSHA_RS07180. KEGG_RID:R04203
PROTEIN_CLASS:1.1.1.35
- Acetyl-CoA + Propionyl-CoA <=> CoA + 2-Methylacetoacetyl-CoA in the cytosol. Propanoyl-CoA:acetyl-CoA C-acyltransferase (EC 2.3.1.16, 2.3.1.9), encoded by PSHA_RS00050 or PSHA_RS07160 or (PSHA_RS04435 and PSHA_RS10500). KEGG_RID:R00927
PROTEIN_CLASS:2.3.1.16
- FAD + Isovaleryl-CoA <=> FADH2 + Dimethylacryloyl-CoA in the cytosol. 3-Methylbutanoyl-CoA:(acceptor) 2,3-oxidoreductase (EC 1.3.8.4, 1.3.99.10, 1.3.99.3), encoded by PSHA_RS07150. KEGG_RID:R04095
PROTEIN_CLASS:1.3.99.3
- 2-methyl-3-hydroxy-butyryl-CoA <=> H2O + Tiglyl-CoA in the cytosol. (2S,3S)-3-Hydroxy-2-methylbutanoyl-CoA hydro-liase (EC 4.2.1.17), encoded by (PSHA_RS03500 and PSHA_RS04410 and PSHA_RS07180 and PSHA_RS04420) or (PSHA_RS00055 and PSHA_RS04715) or PSHA_RS12215. KEGG_RID:R04204
PROTEIN_CLASS:4.2.1.17